Pathway: Butanoate metabolism - Salmonella enterica subsp. enterica serovar Typhimurium 138736
KEGG pathway seni00650
Organism: Salmonella enterica subsp. enterica serovar Typhimurium 138736 (Prokaryotes > Bacteria > Enterobacteria > Salmonella)
Projected from a reference pathway through KEGG orthologs, so not all of it need apply to this organism.
Class: Metabolism > Carbohydrate metabolism

## GABA (gamma-Aminobutyrate) shunt (module M00027, partly present)
(1) L-Glutamate => 4-Aminobutanoate. Reaction R00261. No gene is listed for this step.
(2) 4-Aminobutanoate <=> Succinate semialdehyde. 4-Aminobutanoate + 2-Oxoglutarate <=> Succinate semialdehyde + L-Glutamate (R01648, EC 2.6.1.19). Catalysed by 4-aminobutyrate aminotransferase / (S)-3-amino-2-methylpropionate transaminase / 5-aminovalerate transaminase: CY43_14595.
(3) Succinate semialdehyde => Succinate. Succinate semialdehyde + NAD+ + H2O <=> Succinate + NADH + H+ (R00713, EC 1.2.1.16, 1.2.1.24). Catalysed by succinate-semialdehyde dehydrogenase / glutarate-semialdehyde dehydrogenase: gabD (CY43_14590), CY43_23530; succinate-semialdehyde dehydrogenase: CY43_07765. Alternatively: Succinate semialdehyde + NADP+ + H2O <=> Succinate + NADPH + H+ (R00714, EC 1.2.1.16, 1.2.1.79). Catalysed by succinate-semialdehyde dehydrogenase / glutarate-semialdehyde dehydrogenase: gabD, CY43_23530; succinate-semialdehyde dehydrogenase: CY43_07765.

## Further reactions
- Acetyl-CoA <=> Acetoacetyl-CoA. 2 Acetyl-CoA <=> CoA + Acetoacetyl-CoA (R00238, EC 2.3.1.9). Catalysed by acetyl-CoA C-acetyltransferase: CY43_15740.
- Acetoacetyl-CoA <=> Acetoacetate. Acetoacetyl-CoA + Acetate <=> Acetoacetate + Acetyl-CoA (R01359, EC 2.8.3.8). Catalysed by acetate CoA-transferase: CY43_06910.
- Succinate <=> Fumarate. Quinone + Succinate <=> Hydroquinone + Fumarate (R02164, EC 1.3.5.1). Catalysed by succinate dehydrogenase flavoprotein subunit: sdhA (CY43_03955); succinate dehydrogenase iron-sulfur subunit: sdhB (CY43_03960); succinate dehydrogenase cytochrome b subunit: sdhC (CY43_03945); succinate dehydrogenase membrane anchor subunit: sdhD (CY43_03950); succinate dehydrogenase flavoprotein subunit: CY43_22650; succinate dehydrogenase iron-sulfur subunit: CY43_22645; succinate dehydrogenase subunit C: CY43_22640; succinate dehydrogenase subunit D: CY43_22635.
- Pyruvate => Acetyl-CoA. Acetyl-CoA + Formate <=> CoA + Pyruvate (R00212, EC 2.3.1.54). Catalysed by formate C-acetyltransferase: CY43_04975, CY43_16890.
- Pyruvate => (S)-2-Acetolactate. (S)-2-Acetolactate + CO2 <=> 2 Pyruvate (R00226, EC 2.2.1.6). Catalysed by acetolactate synthase I/II/III large subunit: CY43_00570, CY43_19690, CY43_20435; acetolactate synthase I/III small subunit: ilvH (CY43_00575), CY43_19685; acetolactate synthase II small subunit: ilvM (CY43_20440).
- Pyruvate => Acetyl-CoA. 2 Reduced ferredoxin + Acetyl-CoA + CO2 + 2 H+ <=> 2 Oxidized ferredoxin + Pyruvate + CoA (R01196, EC 1.2.7.1). Catalysed by pyruvate-ferredoxin/flavodoxin oxidoreductase: CY43_08425.
- Butanal => Butanoyl-CoA. Butanal + CoA + NAD+ <=> Butanoyl-CoA + NADH + H+ (R01172, EC 1.2.1.10). Catalysed by acetaldehyde dehydrogenase / alcohol dehydrogenase: CY43_08935.
- Butanoyl-CoA <=> Butanoic acid. Butanoyl-CoA + Acetate <=> Butanoic acid + Acetyl-CoA (R01179, EC 2.8.3.8). Catalysed by acetate CoA-transferase: CY43_06910.
- Crotonoyl-CoA <=> (S)-3-Hydroxybutanoyl-CoA. (S)-3-Hydroxybutanoyl-CoA <=> Crotonoyl-CoA + H2O (R03026, EC 4.2.1.17). Catalysed by 3-hydroxyacyl-CoA dehydrogenase / enoyl-CoA hydratase / 3-hydroxybutyryl-CoA epimerase: fadJ (CY43_12775); 3-hydroxyacyl-CoA dehydrogenase / enoyl-CoA hydratase / 3-hydroxybutyryl-CoA epimerase / enoyl-CoA isomerase: fadB (CY43_20835).
- (S)-3-Hydroxybutanoyl-CoA <=> Acetoacetyl-CoA. (S)-3-Hydroxybutanoyl-CoA + NAD+ <=> Acetoacetyl-CoA + NADH + H+ (R01975, EC 1.1.1.35). Catalysed by 3-hydroxyacyl-CoA dehydrogenase / enoyl-CoA hydratase / 3-hydroxybutyryl-CoA epimerase: fadJ; 3-hydroxyacyl-CoA dehydrogenase / enoyl-CoA hydratase / 3-hydroxybutyryl-CoA epimerase / enoyl-CoA isomerase: fadB.
- (S)-3-Hydroxybutanoyl-CoA <=> (R)-3-Hydroxybutanoyl-CoA (R03276, EC 5.1.2.3). Catalysed by 3-hydroxyacyl-CoA dehydrogenase / enoyl-CoA hydratase / 3-hydroxybutyryl-CoA epimerase: fadJ; 3-hydroxyacyl-CoA dehydrogenase / enoyl-CoA hydratase / 3-hydroxybutyryl-CoA epimerase / enoyl-CoA isomerase: fadB.
- 4-Hydroxybutanoic acid <=> Succinate semialdehyde. 4-Hydroxybutanoic acid + NAD+ <=> Succinate semialdehyde + NADH + H+ (R01644, EC 1.1.1.61). Catalysed by 4-hydroxybutyrate dehydrogenase / sulfolactaldehyde 3-reductase: CY43_21025.
- Glutaconyl-1-CoA => Crotonoyl-CoA. Glutaconyl-1-CoA <=> Crotonoyl-CoA + CO2 (R03028, EC 1.3.8.6, 7.2.4.5). Catalysed by carboxybiotin decarboxylase: CY43_00265, CY43_04140, CY43_17450.
